A KEGG organism pathway
Organism: Streptococcus pyogenes SSI-1 (serotype M3) (Prokaryotes > Bacteria > Bacilli > Streptococcus)
Projected from a reference pathway through KEGG orthologs, so not all of it need apply to this organism.

## Genes
SPs0213: putative competence protein [K02851; EC 2.7.8.33, 2.7.8.35]
SPs1676: putative serine acetyltransferase [K00640; EC 2.3.1.30]

The pathway described above: Exopolysaccharide biosynthesis - Streptococcus pyogenes SSI-1 (serotype M3)
KEGG pathway sps00543
Class: Metabolism > Glycan biosynthesis and metabolism

Extracellular polysaccharides or exopolysaccharides (EPS) are diverse macromolecules synthesized by microorganisms and secreted into the surrounding environment. Major parts of biofilms for bacterial communities are formed by exopolysaccharides, such as colonic acid, alginate, Psl polysaccharide, poly-N-acetyl-glucosamine and vibrio polysaccharide. Other examples of EPSs include amylovoran and stewartan in plant-pathogenic bacteria, as well as industrially used xanthan.
